HOT1A3_2OrMore_gapfill_model_SEED_model (wosnat/HOT1A3-model): Glycine, serine and threonine metabolism
Organism: an organism or community that the file does not name
25 reactions and 29 genes.
The model file names no subsystems; reactions are grouped by the subsystem or pathway that their identifiers have in BiGG, VMH, KEGG or MetaCyc, so a group may be only a fragment of its pathway.

- ATP + L-Aspartate <-> ADP + 4-Phospho-L-aspartate in the cytosol_0. ATP:L-aspartate 4-phosphotransferase (EC 2.7.2.4), encoded by ACZ81_RS03465 or ACZ81_RS15065.
- NADPH + H+ + 4-Phospho-L-aspartate -> NADP + Phosphate + L-Aspartate4-semialdehyde in the cytosol_0. L-Aspartate-4-semialdehyde:NADP+ oxidoreductase (phosphorylating) (EC 1.2.1.11), encoded by ACZ81_RS12305 or ACZ81_RS06525.
- NAD + L-Homoserine <-> NADH + H+ + L-Aspartate4-semialdehyde in the cytosol_0. L-Homoserine:NAD+ oxidoreductase (EC 1.1.1.3), encoded by ACZ81_RS15065.
- NADP + L-Homoserine <-> NADPH + H+ + L-Aspartate4-semialdehyde in the cytosol_0. L-Homoserine:NADP+ oxidoreductase (EC 1.1.1.3), encoded by ACZ81_RS15065.
- NADP + Glycerate <-> NADPH + H+ + Hydroxypyruvate in the cytosol_0. D-Glycerate:NADP+ 2-oxidoreductase (EC 1.1.1.79, 1.1.1.81), encoded by ACZ81_RS15450.
- Pyruvate + L-Serine <-> L-Alanine + Hydroxypyruvate in the cytosol_0. L-Serine:pyruvate aminotransferase (EC 2.6.1.51), encoded by ACZ81_RS10180.
- NAD + Glycerate <-> NADH + H+ + Hydroxypyruvate in the cytosol_0. D Glycerate NAD plus 2 oxidoreductase (EC 1.1.1.26, 1.1.1.29, 1.1.1.81), encoded by ACZ81_RS19665 or ACZ81_RS15450.
- ATP + L-Homoserine -> ADP + H+ + O-Phospho-L-homoserine in the cytosol_0. ATP:L-homoserine O-phosphotransferase (EC 2.7.1.39), encoded by ACZ81_RS15060.
- H2O + O-Phospho-L-homoserine -> Phosphate + L-Threonine in the cytosol_0. O phospho L homoserine phosphate lyase adding waterL threonine forming (EC 4.2.3.1, 4.2.99.2), encoded by ACZ81_RS15055.
- L-Threonine -> NH3 + 2-Oxobutyrate in the cytosol_0. L threonine ammonia lyase 2 oxobutanoate forming (EC 4.3.1.19), encoded by ACZ81_RS19595 or ACZ81_RS16490.
- NAD + L-Threonine <-> NADH + H+ + L-2-Amino-acetoacetate in the cytosol_0. L-Threonine:NAD+ oxidoreductase (EC 1.1.1.103), encoded by ACZ81_RS00315.
- H2O + phosphoserine -> Phosphate + L-Serine in the cytosol_0. O phospho L serine phosphohydrolase (EC 3.1.3.3), encoded by ACZ81_RS13080.
- L-Serine -> NH3 + Pyruvate in the cytosol_0. L-serine ammonia-lyase (EC 4.2.1.13, 4.3.1.17, 4.3.1.19), encoded by ACZ81_RS10115 or ACZ81_RS16490 or ACZ81_RS19595.
- H2O + Glycine + 5-10-Methylenetetrahydrofolate <-> L-Serine + Tetrahydrofolate in the cytosol_0. 5,10-Methylenetetrahydrofolate:glycine hydroxymethyltransferase (EC 2.1.2.1), encoded by ACZ81_RS02475 or ACZ81_RS13050.
- L-Serine + Indoleglycerol phosphate -> H2O + L-Tryptophan + Glyceraldehyde3-phosphate in the cytosol_0. L serine hydro lyase adding 1 C indol 3 ylglycerol 3 phosphate L tryptophan and glyceraldehyde 3 phosphate forming (EC 4.2.1.20), encoded by ACZ81_RS06895 or ACZ81_RS06890.
- Tetrahydrofolate + S-Aminomethyldihydrolipoylprotein -> NH3 + 5-10-Methylenetetrahydrofolate + Dihydrolipolprotein in the cytosol_0. S aminomethyldihydrolipoylprotein 6S tetrahydrofolate aminomethyltransferase ammonia forming (EC 2.1.2.10), encoded by ACZ81_RS14470.
- NAD + Dihydrolipolprotein <-> NADH + H+ + Lipoylprotein in the cytosol_0. dihydrolipoylprotein:NAD+ oxidoreductase (EC 1.8.1.4), encoded by ACZ81_RS14645.
- Glycine + H+ + Lipoylprotein -> CO2 + S-Aminomethyldihydrolipoylprotein in the cytosol_0. glycine lipoylprotein oxidoreductase decarboxylating and acceptor aminomethylating (EC 1.4.4.2), encoded by ACZ81_RS14460.
- NADP + Choline <-> NADPH + H+ + Betaine aldehyde in the cytosol_0. rxn12191 (EC 1.1.1.-, 1.1.1.1), encoded by ACZ81_RS15785 or ACZ81_RS02770.
- H2O + NAD + Betaine aldehyde -> NADH + 2 H+ + BET in the cytosol_0. p-cumic alcohol:NAD+ oxidoreductase (EC 1.2.1.8), encoded by ACZ81_RS14055.
- H2O + NADP + Betaine aldehyde -> NADPH + 2 H+ + BET in the cytosol_0. p-Cumic alcohol:NADP+ oxidoreductase (EC 1.2.1.8), encoded by ACZ81_RS14055.
- NAD + Choline <-> NADH + H+ + Betaine aldehyde in the cytosol_0. choline dehydrogenase (EC 1.1.1.1), encoded by ACZ81_RS15785 or ACZ81_RS14060 or ACZ81_RS07000 or ACZ81_RS02770.
- NAD + 3-Phosphoglycerate <-> NADH + H+ + 3-Phosphonooxypyruvate in the cytosol_0. 3-Phospho-D-glycerate:NAD+ 2-oxidoreductase (EC 1.1.1.95), encoded by ACZ81_RS14595 or ACZ81_RS15450.
- 2-Oxoglutarate + phosphoserine <-> L-Glutamate + 3-Phosphonooxypyruvate in the cytosol_0. 3-Phosphoserine:2-oxoglutarate aminotransferase (EC 2.6.1.52), encoded by ACZ81_RS10685.
- Acetyl-CoA + Glycine -> CoA + L-2-Amino-acetoacetate in the cytosol_0. Acetyl CoA glycine C acetyltransferase (EC 2.3.1.29), encoded by ACZ81_RS00310.